Biotin metabolism in an organism or community that the file does not name
Subsystem of 2015_07_07_model (marichards/methanococcus), a genome-scale metabolic model of an organism or community that the file does not name. It holds 4 reactions and 4 genes.
The model file names no subsystems; reactions are grouped by the subsystem or pathway that their identifiers have in BiGG, VMH, KEGG or MetaCyc, so a group may be only a fragment of its pathway.

reaction | equation | compartment | EC | gene rule | PMID
rxn02296_c0: 6-Carboxyhyxanoate:CoA ligase (AMP-forming) | H + CoA + ATP + Pimelate -> PPi + AMP + Pimeloyl-CoA | cytosol | 6.2.1.14 | mmp1575 | -
rxn02297_c0: 6-Carboxyhexanoyl-CoA:L-alanine C-carboxyhexanoyltransferase | H + L-Alanine + Pimeloyl-CoA -> CO2 + CoA + 8-Amino-7-oxononanoate | cytosol | 2.3.1.47 | mmp1574 | -
rxn02312_c0: S-Adenosyl-L-methionine:8-amino-7-oxononanoate aminotransferase | S-Adenosyl-L-methionine + 8-Amino-7-oxononanoate <-> 7-8-Diaminononanoate + S-Adenosyl-4-methylthio-2-oxobutanoate | cytosol | 2.6.1.62 | mmp0865 | -
rxn02277_c0: 7,8-Diaminononanoate:carbon-dioxide cyclo-ligase | CO2 + ATP + 7-8-Diaminononanoate -> 3 H + Phosphate + ADP + Dethiobiotin | cytosol | 6.3.3.3 | mmp1573 | -